ccme_p (ZOROLOLO/Chroococcidiopsis_GEM): beta-alanine biosynthesis II
Organism: an organism or community that the file does not name
16 reactions and 10 genes.

- ATP + CoA + Propionate => PPi + H+ + AMP + Propionyl-CoA in the cytosol. Propanoate:CoA ligase (AMP-forming) (EC 6.2.1.17), encoded by NZ_CP083761_1_1305.
- 2 H+ + FAD + Propionyl-CoA => Acrylyl-CoA + FADH2 in the cytosol. Propanoyl-CoA:(acceptor) 2,3-oxidoreductase (EC 1.3.8.7), encoded by NZ_CP083761_1_2238 or NZ_CP083762_1_672.
- 3-Hydroxypropanoyl-CoA <=> H2O + Acrylyl-CoA in the cytosol. 3-Hydroxypropionyl-CoA hydro-lyase (EC 4.2.1.17), encoded by NZ_CP083761_1_3066.
- FADH2 + Crotonyl-CoA => H+ + FAD + Butyryl-CoA in the cytosol. Butanoyl-CoA:oxygen 2-oxidoreductase (EC 1.3.8.1), encoded by NZ_CP083761_1_2238 or NZ_CP083762_1_672.
- ATP + Propionate => PPi + Propionyladenylate in the cytosol. ATP:propanoate adenylyltransferase (EC 6.2.1.17), encoded by NZ_CP083761_1_1305.
- CoA + Propionyladenylate => H+ + AMP + Propionyl-CoA in the cytosol. Propionyladenylate:CoA propionyltransferase (EC 6.2.1.17), encoded by NZ_CP083761_1_1305.
- O2 + 2 Isobutyryl-CoA => 2 H2O + 2 Methacrylyl-CoA in the cytosol. 2-Methylpropanoyl-CoA:oxygen 2,3-oxidoreductase (EC 1.3.8.1), encoded by NZ_CP083761_1_2238 or NZ_CP083762_1_672.
- H2O + 3-Hydroxypropanoyl-CoA => 2 H+ + CoA + Hydracrylic acid in the cytosol. rxn02261 (EC 3.1.2.4), encoded by NZ_CP083761_1_2220.
- NAD + Hydracrylic acid <=> H+ + NADH + 3-Oxopropanoate in the cytosol. 3-hydroxypropanoate:NAD+ oxidoreductase (EC 1.1.1.59), encoded by NZ_CP083761_1_1039 or NZ_CP083761_1_1423 or NZ_CP083761_1_4395 or NZ_CP083762_1_345.
- L-Alanine + 3-Oxopropanoate <=> Pyruvate + beta-Alanine in the cytosol. L-Alanine:3-oxopropanoate aminotransferase (EC 2.6.1.18), encoded by NZ_CP083761_1_3783.
- L-Alanine + 3-Oxo-2-methylpropanoate <=> Pyruvate + L-3-Amino-isobutyrate in the cytosol. L-Alanine:3-oxopropanoate aminotransferase (EC 2.6.1.18), encoded by NZ_CP083761_1_3783.
- O2 + 2 2-Methylbutyryl-CoA => 2 H2O + 2 Tiglyl-CoA in the cytosol. (S)-2-methylbutanoyl-CoA:oxygen 2,3-oxidoreductase (EC 1.3.8.1), encoded by NZ_CP083761_1_2238 or NZ_CP083762_1_672.
- H2O + 3-Hydroxyisobutyryl-CoA => 2 H+ + CoA + 3-Hydroxyisobutyrate in the cytosol. 3-Hydroxy-2-methylpropanoyl-CoA hydrolase (EC 3.1.2.4), encoded by NZ_CP083761_1_2220.
- H+ + FAD + Hexanoyl-CoA <=> FADH2 + (2E)-Hexenoyl-CoA in the cytosol. Hexanoyl-CoA:(acceptor) 2,3-oxidoreductase (EC 1.3.8.7), encoded by NZ_CP083761_1_2238 or NZ_CP083762_1_672.
- H2O + (S)-3-Hydroxyisobutyryl-CoA => H+ + CoA + 3-Hydroxyisobutyrate in the cytosol. (S)-3-Hydroxyisobutyryl-CoA hydrolase (EC 3.1.2.4), encoded by NZ_CP083761_1_2220.
- H2O + 3-Hydroxyisobutyryl-CoA => 2 H+ + CoA + (2R)-3-hydroxy-2-methylpropanoate in the cytosol. 3-Hydroxy-2-methylpropanoyl-CoA hydrolase (EC 3.1.2.4), encoded by NZ_CP083761_1_2220.